De Novo Triacylglycerol Biosynthesis TG(22:0/22:1(13Z)/18:1(11Z)) (PW154998)

Organism: Bos taurus
Category: Metabolic
Propagated by homology from PW020643

Description:
A triglyceride (TG, triacylglycerol, TAG, or triacylglyceride) is an ester derived from glycerol and three fatty acids. Triglycerides are the main constituents of body fat in humans and other animals, as well as vegetable fat. They are also present in the blood to enable the bidirectional transference of adipose fat and blood glucose from the liver, and are a major component of human skin oils. (Wikipedia) De novo biosynthesis of triglycerides is also known as the phosphatidic acid pathway, and it is mainly associated with the liver and adipose tissue. All membrane-localized enzymes are coloured dark green in the image. First, dihydroxyacetone phosphate (or glycerone phosphate) from glycolysis is used by the cytosolic enzyme glycerol-3-phosphate dehydrogenase [NAD(+)] to synthesize sn-glycerol 3-phosphate. Second, the mitochondrial outer membrane enzyme glycerol-3-phosphate acyltransferase esterifies an acyl-group to the sn-1 position of sn-glycerol 3-phosphate to form 1-acyl-sn-glycerol 3-phosphate (lysophosphatidic acid or LPA). The next three steps are localized to the endoplasmic reticulum membrane. The enzyme 1-acyl-sn-glycerol-3-phosphate acyltransferase converts LPA into phosphatidic acid (1,2-diacyl-sn-glycerol 3-phosphate) by esterifying an acyl-group to the sn-2 position of the glycerol backbone. Next, magnesium-dependent phosphatidate phosphatase catalyzes the conversion of phosphatidic acid into diacylglycerol. Last, the enzyme diacylglycerol O-acyltransferase synthesizes triacylglycerol from diacylglycerol and a fatty acyl-CoA.

Reactions among these elements:
1. Dihydroxyacetone phosphate + NADH => Glycerol 3-phosphate + NAD; catalyst: Glycerol-3-phosphate dehydrogenase [NAD(+)], cytoplasmic (GPD1)
2. Docosanoyl-CoA + Glycerol 3-phosphate => Coenzyme A + LysoPA(22:0/0:0); catalyst: Glycerol-3-phosphate acyltransferase (GNPAT)
3. LysoPA(22:0/0:0) + Erucoyl-CoA => Coenzyme A + PA(22:0/22:1(13Z)); catalyst: 1-Acyl-sn-glycerol-3-phosphate acyltransferase (AGPAT1)
4. PA(22:0/22:1(13Z)) + Water => DG(22:0/22:1(13Z)/0:0) + Phosphate; catalyst: Phosphatidate phosphatase
5. DG(22:0/22:1(13Z)/0:0) + cis-Vaccenoyl-CoA => TG(22:0/22:1(13Z)/18:1(11Z)) + Coenzyme A; catalyst: Diacylglycerol O-acyltransferase

Proteins:
Glycerol-3-phosphate dehydrogenase [NAD(+)], cytoplasmic (GPD1, Q5EA88)

Metabolites:
cis-Vaccenoyl-CoA; Coenzyme A; DG(22:0/22:1(13Z)/0:0); Dihydroxyacetone phosphate; Docosanoyl-CoA; Erucoyl-CoA; Glycerol 3-phosphate; Hydrogen Ion; LysoPA(22:0/0:0); NAD; NADH; PA(22:0/22:1(13Z)); Phosphate; TG(22:0/22:1(13Z)/18:1(11Z)); Water